One subsystem of iCW773 (kaistsystemsbiology/MEResource), a genome-scale metabolic model of an organism or community that the file does not name: 84 reactions and 34 genes.
The model file names no subsystems; reactions are grouped by the subsystem or pathway that their identifiers have in BiGG, VMH, KEGG or MetaCyc, so a group may be only a fragment of its pathway.

1. adenylate kinase, EC 2.7.4.3
   AMP + ATP <=> 2 ADP  (cytoplasm)
   Genes: cg0648 [g18]

2. AMP nucleosidase, EC 3.2.2.4
   AMP + H2O => Adenine + alpha-D-Ribose 5-phosphate  (cytoplasm)
   Genes: cg0124 [g29]

3. adenine phosphoribosyltransferase, EC 2.4.2.7, 2.4.2.8
   Adenine + 5-Phospho-alpha-D-ribose 1-diphosphate => AMP + Diphosphate  (cytoplasm)
   Genes: cg1862 [g34]

4. cytidylate kinase (CMP), EC 2.7.4.14, 2.7.4.25
   ATP + CMP <=> ADP + CDP  (cytoplasm)
   Genes: cg1616 [g84]

5. nucleoside-diphosphate kinase (ATP:CDP), EC 2.7.4.6
   ATP + CDP <=> ADP + CTP  (cytoplasm)
   Genes: cg2603 [g370]

6. Nucleoside triphosphate pyrophosphorylase (ctp), EC 3.6.1.65, 3.6.1.8, 3.6.1.9
   CTP + H2O => CMP + H+ + Diphosphate  (cytoplasm)
   Genes: cg2751 [g688]

7. ribonucleoside-triphosphate reductase (CTP) (flavodoxin)
   CTP + flavodoxin (reduced) - obsolete => dCTP + flavodoxin (oxidized) - obsolete + H2O  (cytoplasm)
   Genes: cg0253 [g689]

8. dCTP deaminase, EC 3.5.4.13
   dCTP + H2O + H+ => dUTP + Ammonium  (cytoplasm)
   Genes: cg3155 [g124] or cg0281 [g125]

9. dUTP diphosphatase, EC 3.6.1.-, 3.6.1.23, 3.6.1.9
   dUTP + H2O => dUMP + H+ + Diphosphate  (cytoplasm)
   Genes: cg2086 [g134]

10. thymidylate synthase, EC 2.1.1.45
   dUMP + 5,10-Methylenetetrahydrofolate => 7,8-Dihydrofolate + dTMP  (cytoplasm)
   Genes: cg0966 [g520]

11. dTMP kinase, EC 2.7.4.12, 2.7.4.13, 2.7.4.9
   ATP + dTMP <=> ADP + dTDP  (cytoplasm)
   Genes: cg0861 [g523]

12. nucleoside-diphosphate kinase (ATP:dTDP), EC 2.7.4.6
   ATP + dTDP <=> ADP + dTTP  (cytoplasm)
   Genes: cg2603 [g370]

13. Nucleoside triphosphate pyrophosphorylase (dttp), EC 3.6.1.19, 3.6.1.9
   dTTP + H2O => dTMP + H+ + Diphosphate  (cytoplasm)
   Genes: cg2751 [g688]

14. 5'-nucleotidase (dTMP), EC 3.1.3.35, 3.1.3.5, 3.1.3.89
   dTMP + H2O => Phosphate + Thymidine  (cytoplasm)
   Genes: cg0397 [g679]

15. uridylate kinase (dUMP), EC 2.7.4.13, 2.7.4.4, 2.7.4.9
   ATP + dUMP <=> ADP + dUDP  (cytoplasm)
   Genes: cg0861 [g523]

16. nucleoside-diphosphate kinase (ATP:dUDP), EC 2.7.4.6
   ATP + dUDP <=> ADP + dUTP  (cytoplasm)
   Genes: cg2603 [g370]

17. 5'-nucleotidase (dUMP), EC 3.1.3.5, 3.1.3.89
   dUMP + H2O => Deoxyuridine + Phosphate  (cytoplasm)
   Genes: cg0397 [g679]

18. deoxyuridine kinase (ATP:Deoxyuridine), EC 2.7.1.145, 2.7.1.21
   ATP + Deoxyuridine => ADP + dUMP + H+  (cytoplasm)

19. nucleoside-diphosphate kinase (ATP:dCDP), EC 2.7.4.6
   ATP + dCDP <=> ADP + dCTP  (cytoplasm)
   Genes: cg2603 [g370]

20. Nucleoside triphosphate pyrophosphorylase (dctp), EC 3.6.1.12, 3.6.1.65, 3.6.1.9
   dCTP + H2O => dCMP + H+ + Diphosphate  (cytoplasm)
   Genes: cg2751 [g688]

21. cytidylate kinase (dCMP), EC 2.7.4.13, 2.7.4.14, 2.7.4.25
   ATP + dCMP <=> ADP + dCDP  (cytoplasm)
   Genes: cg1616 [g84]

22. 5'-nucleotidase (dCMP), EC 3.1.3.5, 3.1.3.89
   dCMP + H2O => Deoxycytidine + Phosphate  (cytoplasm)
   Genes: cg0397 [g679]

23. nucleoside-triphosphatase (CTP), EC 3.6.1.15, 3.6.1.5
   CTP + H2O => CDP + H+ + Phosphate  (cytoplasm)

24. ribonucleoside-diphosphate reductase (CDP), EC 1.17.4.1
   CDP + Reduced thioredoxin => dCDP + H2O + Oxidized thioredoxin  (cytoplasm)
   Genes: cg2781 [g371] and cg2786 [g372]

25. ribonucleoside-diphosphate reductase (CDP) (glutaredoxin)
   CDP + glutaredoxin (reduced) => dCDP + glutaredoxin (oxidized) + H2O  (cytoplasm)
   Genes: cg2786 [g372]

26. adenylate cyclase, EC 4.6.1.1
   ATP => cAMP + Diphosphate  (cytoplasm)
   Genes: cg0375 [g101]

27. Nucleoside triphosphate tripolyhydrolase
   GTP + H2O => Guanosine + Inorganic triphosphate  (cytoplasm)
   Genes: cg2494 [g132]

28. guanosine kinase, EC 2.7.1.73
   ATP + Guanosine => ADP + GMP + H+  (cytoplasm)

29. guanylate kinase (GMP:ATP), EC 2.7.4.8
   ATP + GMP <=> ADP + GDP  (cytoplasm)
   Genes: cg1810 [g214]

30. 5'-nucleotidase (GMP), EC 3.1.3.5
   GMP + H2O => Guanosine + Phosphate  (cytoplasm)
   Genes: cg0397 [g679]

31. guanine phosphoribosyltransferase, EC 2.4.2.22, 2.4.2.7, 2.4.2.8
   Guanine + 5-Phospho-alpha-D-ribose 1-diphosphate => GMP + Diphosphate  (cytoplasm)
   Genes: cg2985 [g246]

32. nicotinate-nucleotide adenylyltransferase, EC 2.7.7.1, 2.7.7.18
   ATP + H+ + Nicotinate D-ribonucleotide <=> Deamino-NAD+ + Diphosphate  (cytoplasm)
   Genes: cg2584 [g357]

33. nucleoside-diphosphate kinase (ATP:GDP), EC 2.7.4.6
   ATP + GDP <=> ADP + GTP  (cytoplasm)
   Genes: cg2603 [g370]

34. nucleoside-diphosphate kinase (ATP:UDP), EC 2.7.4.6
   ATP + UDP <=> ADP + UTP  (cytoplasm)
   Genes: cg2603 [g370]

35. ribonucleoside-triphosphate reductase (UTP) (flavodoxin)
   flavodoxin (reduced) - obsolete + UTP => dUTP + flavodoxin (oxidized) - obsolete + H2O  (cytoplasm)
   Genes: cg0253 [g689]

36. Nucleoside triphosphate pyrophosphorylase (utp), EC 3.6.1.8, 3.6.1.9
   H2O + UTP => H+ + Diphosphate + UMP  (cytoplasm)
   Genes: cg2751 [g688]

37. UMP kinase, EC 2.7.4.14, 2.7.4.22, 2.7.4.4
   ATP + UMP <=> ADP + UDP  (cytoplasm)
   Genes: cg2218 [g457]

38. 5'-nucleotidase (UMP), EC 3.1.3.5
   H2O + UMP => Phosphate + Uridine  (cytoplasm)
   Genes: cg0397 [g679]

39. ribonucleoside-diphosphate reductase (ADP), EC 1.17.4.1
   ADP + Reduced thioredoxin => dADP + H2O + Oxidized thioredoxin  (cytoplasm)
   Genes: cg2781 [g371] and cg2786 [g372]

40. nucleoside-diphosphate kinase (ATP:dADP), EC 2.7.4.6
   ATP + dADP <=> ADP + dATP  (cytoplasm)
   Genes: cg2603 [g370]

41. Nucleoside triphosphate pyrophosphorylase (datp), EC 3.6.1.19, 3.6.1.9
   dATP + H2O => dAMP + H+ + Diphosphate  (cytoplasm)
   Genes: cg2751 [g688]

42. 5'-nucleotidase (dAMP), EC 3.1.3.5, 3.1.3.89
   dAMP + H2O => Deoxyadenosine + Phosphate  (cytoplasm)
   Genes: cg0397 [g679]

43. ribonucleoside-diphosphate reductase (GDP), EC 1.17.4.1
   GDP + Reduced thioredoxin => dGDP + H2O + Oxidized thioredoxin  (cytoplasm)
   Genes: cg2781 [g371] and cg2786 [g372]

44. deoxyguanylate kinase (dGMP:ATP), EC 2.7.4.12, 2.7.4.13, 2.7.4.8
   ATP + dGMP <=> ADP + dGDP  (cytoplasm)
   Genes: cg1810 [g214]

45. nucleoside-diphosphate kinase (ATP:dGDP), EC 2.7.4.6
   ATP + dGDP <=> ADP + dGTP  (cytoplasm)
   Genes: cg2603 [g370]

46. Nucleoside triphosphate tripolyhydrolase, EC 3.1.5.1
   dGTP + H2O => Deoxyguanosine + Inorganic triphosphate  (cytoplasm)
   Genes: cg2494 [g132]

47. Nucleoside triphosphate pyrophosphorylase (dgtp), EC 3.6.1.-, 3.6.1.19, 3.6.1.9
   dGTP + H2O => dGMP + H+ + Diphosphate  (cytoplasm)
   Genes: cg2751 [g688]

48. 5'-nucleotidase (dGMP), EC 3.1.3.5, 3.1.3.89
   dGMP + H2O => Deoxyguanosine + Phosphate  (cytoplasm)
   Genes: cg0397 [g679]

49. ribonucleoside-diphosphate reductase (UDP), EC 1.17.4.1
   Reduced thioredoxin + UDP => dUDP + H2O + Oxidized thioredoxin  (cytoplasm)
   Genes: cg2781 [g371] and cg2786 [g372]

50. uracil phosphoribosyltransferase, EC 2.4.2.9
   5-Phospho-alpha-D-ribose 1-diphosphate + Uracil => Diphosphate + UMP  (cytoplasm)
   Genes: cg0786 [g546] or cg1817 [g547]

51. 3'-nucleotidase (UMP), EC 3.1.3.6
   3'-UMP + H2O => Phosphate + Uridine  (cytoplasm)

52. 3'-nucleotidase (CMP), EC 3.1.3.6
   3'-cmp + H2O => Cytidine + Phosphate  (cytoplasm)

53. cytidine kinase (GTP), EC 2.7.1.213, 2.7.1.48
   Cytidine + GTP => CMP + GDP + H+  (cytoplasm)

54. 3'-nucleotidase (AMP), EC 3.1.3.6
   3'-AMP + H2O => Adenosine + Phosphate  (cytoplasm)
   Genes: cg0397 [g679]

55. adenosine kinase, EC 2.7.1.20, 2.7.1.74
   Adenosine + ATP => ADP + AMP + H+  (cytoplasm)
   Genes: cg0648 [g18]

56. 3'-nucleotidase (GMP), EC 3.1.3.6
   3'-GMP + H2O => Guanosine + Phosphate  (cytoplasm)
   Genes: cg0397 [g679]

57. adentylate kinase (GTP), EC 2.7.4.10, 2.7.4.4
   AMP + GTP <=> ADP + GDP  (cytoplasm)
   Genes: cg0382 [g680]

58. ADPribose diphosphatase, EC 3.6.1.13
   ADPribose + H2O => AMP + 2 H+ + alpha-D-Ribose 5-phosphate  (cytoplasm)
   Genes: cg1607 [g681]

59. Ap5A hydrolase, EC 3.6.1.61
   P1,P5-Bis(5'-adenosyl) pentaphosphate + H2O => ADP + ATP + 2 H+  (cytoplasm)
   Genes: cg1930 [g682]

60. ATP amine hydrolysis (spontaneous), EC 3.5.4.17, 3.5.4.18
   ATP + H2O + H+ => ITP + Ammonium  (cytoplasm)

61. adentylate kinase (ITP)
   AMP + ITP <=> ADP + IDP  (cytoplasm)
   Genes: cg0382 [g680]

62. Nucleoside triphosphate pyrophosphorylase (itp), EC 3.6.1.-, 3.6.1.8, 3.6.1.9
   H2O + ITP => H+ + IMP + Diphosphate  (cytoplasm)
   Genes: cg2751 [g688]

63. 5'-nucleotidase (IMP), EC 3.1.3.5, 3.1.3.99
   H2O + IMP => Inosine + Phosphate  (cytoplasm)
   Genes: cg0397 [g679]

64. Inosine hydrolase, EC 3.2.2.1, 3.2.2.2, 3.2.2.8
   H2O + Inosine => Hypoxanthine + D-Ribose  (cytoplasm)
   Genes: cg3137 [g687]

65. hypoxanthine phosphoribosyltransferase (Hypoxanthine), EC 2.4.2.8
   Hypoxanthine + 5-Phospho-alpha-D-ribose 1-diphosphate => IMP + Diphosphate  (cytoplasm)
   Genes: cg2986 [g247] or cg1659 [g248]

66. nucleoside-triphosphatase (ITP), EC 3.6.1, 3.6.1.5
   H2O + ITP => H+ + IDP + Phosphate  (cytoplasm)

67. Gp4G hydrolase
   P1,P4-Bis(5'-guanosyl) tetraphosphate + H2O => 2 GDP + 2 H+  (cytoplasm)
   Genes: cg1139 [g683] or cg1140 [g684]

68. GTP amine hydrolysis (spontaneous)
   GTP + H2O + H+ => Ammonium + XTP  (cytoplasm)

69. Nucleoside triphosphate pyrophosphorylase (xtp), EC 3.6.1.-, 3.6.1.66
   H2O + XTP => H+ + Diphosphate + Xanthosine 5'-phosphate  (cytoplasm)
   Genes: cg2751 [g688]

70. 5'-nucleotidase (XMP), EC 3.1.3.5
   H2O + Xanthosine 5'-phosphate => Phosphate + Xanthosine  (cytoplasm)
   Genes: cg0397 [g679]

71. Xanthosine hydrolase, EC 3.2.2.1
   H2O + Xanthosine => D-Ribose + Xanthine  (cytoplasm)
   Genes: cg1577 [g690] or cg1332 [g691] or cg3093 [g692]

72. nucleoside-triphosphatase (XTP), EC 3.6.1
   H2O + XTP => H+ + Phosphate + xdp  (cytoplasm)

73. 5'-nucleotidase (CMP), EC 3.1.3.5, 3.1.3.91
   CMP + H2O => Cytidine + Phosphate  (cytoplasm)
   Genes: cg0397 [g679]

74. 5'-nucleotidase (AMP), EC 3.1.3.5
   AMP + H2O => Adenosine + Phosphate  (cytoplasm)
   Genes: cg0397 [g679]

75. Nucleoside triphosphate pyrophosphorylase (ditp), EC 3.6.1.-, 3.6.1.66
   dITP + H2O => dIMP + H+ + Diphosphate  (cytoplasm)
   Genes: cg2751 [g688]

76. 5'-nucleotidase (dIMP)
   dIMP + H2O => Deoxyinosine + Phosphate  (cytoplasm)
   Genes: cg0397 [g679]

77. ribonucleoside-diphosphate reductase (ADP) (glutaredoxin)
   ADP + glutaredoxin (reduced) => dADP + glutaredoxin (oxidized) + H2O  (cytoplasm)
   Genes: cg2786 [g372]

78. ribonucleoside-diphosphate reductase (GDP) (glutaredoxin)
   GDP + glutaredoxin (reduced) => dGDP + glutaredoxin (oxidized) + H2O  (cytoplasm)
   Genes: cg2786 [g372]

79. ribonucleoside-diphosphate reductase (UDP) (glutaredoxin)
   glutaredoxin (reduced) + UDP => dUDP + glutaredoxin (oxidized) + H2O  (cytoplasm)
   Genes: cg2786 [g372]

80. ribonucleoside-triphosphate reductase (GTP) (flavodoxin)
   flavodoxin (reduced) - obsolete + GTP => dGTP + flavodoxin (oxidized) - obsolete + H2O  (cytoplasm)
   Genes: cg0253 [g689]

81. nucleoside-triphosphatase (dITP)
   dITP + H2O => didp + H+ + Phosphate  (cytoplasm)

82. nucleoside-triphosphatase (GTP), EC 3.6.1.15, 3.6.1.5, 3.6.5.1
   GTP + H2O => GDP + H+ + Phosphate  (cytoplasm)

83. Nucleoside triphosphate pyrophosphorylase (gtp), EC 3.6.1.-, 3.6.1.8, 3.6.1.9
   GTP + H2O => GMP + H+ + Diphosphate  (cytoplasm)
   Genes: cg2751 [g688]

84. Nucleoside triphosphate pyrophosphorylase (atp), EC 3.6.1.8, 3.6.1.9
   ATP + H2O => AMP + H+ + Diphosphate  (cytoplasm)
   Genes: cg2751 [g688]

Subsystem: Nucleotide Salvage Pathway